modelPP_HSA (edkerk/pcSecYeastSpecies): Reactions with no subsystem (part 119 of 129)
Organism: Komagataella phaffii GS115
18092 reactions and 849 genes.

reaction | equation | compartment | EC | gene rule | PMID
r_PAS_chr3_1098_peptide_translation | 766 H2O + 383 ATP + 383 GTP + 8 L-Tyrosyl-tRNA(Tyr) + 7 L-Alanyl-tRNA(Ala) + 8 L-Arginyl-tRNA(Arg) + 12 L-Asparaginyl-tRNA(Asn) + 4 L-Cysteinyl-tRNA(Cys) + 9 L-Glutaminyl-tRNA(Gln) + 11 Glycyl-tRNA(Gly) + 5 L-Histidyl-tRNA(His) + 12 L-Isoleucyl-tRNA(Ile) + 22 L-Leucyl-tRNA(Leu) + 9 L-Lysine-tRNA (Lys) + 4 L-Methionyl-tRNA (Met) + 6 L-Phenylalanyl-tRNA(Phe) + 5 L-Prolyl-tRNA(Pro) + 13 L-Seryl-tRNA(Ser) + 15 L-Threonyl-tRNA(Thr) + 2 L-Tryptophanyl-tRNA(Trp) + 14 L-Valyl-tRNA(Val) + 12 L-Aspartyl-tRNA(Asp) + 13 L-Glutamyl-tRNA(Glu) => 766 H+ + 766 Phosphate + 383 ADP + 383 GDP + 8 tRNA(Tyr) + 7 tRNA(Ala) + 8 tRNA(Arg) + 12 tRNA(Asn) + 4 tRNA(Cys) + 9 tRNA(Gln) + 11 tRNA(Gly) + 5 tRNA(His) + 12 tRNA(Ile) + 22 tRNA(Leu) + 9 tRNA(Lys) + 4 tRNA(Met) + 6 tRNA(Phe) + 5 tRNA(Pro) + 13 tRNA(Ser) + 15 tRNA(Thr) + 2 tRNA(Trp) + 14 tRNA(Val) + 12 tRNA(Asp) + 13 tRNA (Glu) + PAS_chr3_1098_peptide | cytoplasm | - | - | -
r_PAS_chr3_1167_peptide_translation | 818 H2O + 409 ATP + 409 GTP + 9 L-Tyrosyl-tRNA(Tyr) + 12 L-Alanyl-tRNA(Ala) + 8 L-Arginyl-tRNA(Arg) + 11 L-Asparaginyl-tRNA(Asn) + 3 L-Cysteinyl-tRNA(Cys) + 12 L-Glutaminyl-tRNA(Gln) + 16 Glycyl-tRNA(Gly) + L-Histidyl-tRNA(His) + 16 L-Isoleucyl-tRNA(Ile) + 17 L-Leucyl-tRNA(Leu) + 13 L-Lysine-tRNA (Lys) + 5 L-Methionyl-tRNA (Met) + 8 L-Phenylalanyl-tRNA(Phe) + L-Prolyl-tRNA(Pro) + 17 L-Seryl-tRNA(Ser) + 14 L-Threonyl-tRNA(Thr) + 2 L-Tryptophanyl-tRNA(Trp) + 13 L-Valyl-tRNA(Val) + 15 L-Aspartyl-tRNA(Asp) + 11 L-Glutamyl-tRNA(Glu) => 818 H+ + 818 Phosphate + 409 ADP + 409 GDP + 9 tRNA(Tyr) + 12 tRNA(Ala) + 8 tRNA(Arg) + 11 tRNA(Asn) + 3 tRNA(Cys) + 12 tRNA(Gln) + 16 tRNA(Gly) + tRNA(His) + 16 tRNA(Ile) + 17 tRNA(Leu) + 13 tRNA(Lys) + 5 tRNA(Met) + 8 tRNA(Phe) + tRNA(Pro) + 17 tRNA(Ser) + 14 tRNA(Thr) + 2 tRNA(Trp) + 13 tRNA(Val) + 15 tRNA(Asp) + 11 tRNA (Glu) + PAS_chr3_1167_peptide | cytoplasm | - | - | -
r_PAS_chr3_1229_peptide_translation | 3598 H2O + 1799 ATP + 1799 GTP + 38 L-Tyrosyl-tRNA(Tyr) + 26 L-Alanyl-tRNA(Ala) + 35 L-Arginyl-tRNA(Arg) + 69 L-Asparaginyl-tRNA(Asn) + 9 L-Cysteinyl-tRNA(Cys) + 46 L-Glutaminyl-tRNA(Gln) + 26 Glycyl-tRNA(Gly) + 22 L-Histidyl-tRNA(His) + 64 L-Isoleucyl-tRNA(Ile) + 127 L-Leucyl-tRNA(Leu) + 64 L-Lysine-tRNA (Lys) + 14 L-Methionyl-tRNA (Met) + 44 L-Phenylalanyl-tRNA(Phe) + 20 L-Prolyl-tRNA(Pro) + 70 L-Seryl-tRNA(Ser) + 44 L-Threonyl-tRNA(Thr) + 7 L-Tryptophanyl-tRNA(Trp) + 46 L-Valyl-tRNA(Val) + 71 L-Aspartyl-tRNA(Asp) + 57 L-Glutamyl-tRNA(Glu) => 3598 H+ + 3598 Phosphate + 1799 ADP + 1799 GDP + 38 tRNA(Tyr) + 26 tRNA(Ala) + 35 tRNA(Arg) + 69 tRNA(Asn) + 9 tRNA(Cys) + 46 tRNA(Gln) + 26 tRNA(Gly) + 22 tRNA(His) + 64 tRNA(Ile) + 127 tRNA(Leu) + 64 tRNA(Lys) + 14 tRNA(Met) + 44 tRNA(Phe) + 20 tRNA(Pro) + 70 tRNA(Ser) + 44 tRNA(Thr) + 7 tRNA(Trp) + 46 tRNA(Val) + 71 tRNA(Asp) + 57 tRNA (Glu) + PAS_chr3_1229_peptide | cytoplasm | - | - | -
r_PAS_chr3_1259_peptide_translation | 1078 H2O + 539 ATP + 539 GTP + 8 L-Tyrosyl-tRNA(Tyr) + 17 L-Alanyl-tRNA(Ala) + 22 L-Arginyl-tRNA(Arg) + 16 L-Asparaginyl-tRNA(Asn) + 8 L-Cysteinyl-tRNA(Cys) + 9 L-Glutaminyl-tRNA(Gln) + 12 Glycyl-tRNA(Gly) + 3 L-Histidyl-tRNA(His) + 14 L-Isoleucyl-tRNA(Ile) + 29 L-Leucyl-tRNA(Leu) + 13 L-Lysine-tRNA (Lys) + 4 L-Methionyl-tRNA (Met) + 14 L-Phenylalanyl-tRNA(Phe) + 5 L-Prolyl-tRNA(Pro) + 20 L-Seryl-tRNA(Ser) + 14 L-Threonyl-tRNA(Thr) + 3 L-Tryptophanyl-tRNA(Trp) + 25 L-Valyl-tRNA(Val) + 10 L-Aspartyl-tRNA(Asp) + 23 L-Glutamyl-tRNA(Glu) => 1078 H+ + 1078 Phosphate + 539 ADP + 539 GDP + 8 tRNA(Tyr) + 17 tRNA(Ala) + 22 tRNA(Arg) + 16 tRNA(Asn) + 8 tRNA(Cys) + 9 tRNA(Gln) + 12 tRNA(Gly) + 3 tRNA(His) + 14 tRNA(Ile) + 29 tRNA(Leu) + 13 tRNA(Lys) + 4 tRNA(Met) + 14 tRNA(Phe) + 5 tRNA(Pro) + 20 tRNA(Ser) + 14 tRNA(Thr) + 3 tRNA(Trp) + 25 tRNA(Val) + 10 tRNA(Asp) + 23 tRNA (Glu) + PAS_chr3_1259_peptide | cytoplasm | - | - | -
r_PAS_chr4_0078_peptide_translation | 2910 H2O + 1455 ATP + 1455 GTP + 13 L-Tyrosyl-tRNA(Tyr) + 35 L-Alanyl-tRNA(Ala) + 38 L-Arginyl-tRNA(Arg) + 43 L-Asparaginyl-tRNA(Asn) + 6 L-Cysteinyl-tRNA(Cys) + 44 L-Glutaminyl-tRNA(Gln) + 24 Glycyl-tRNA(Gly) + 21 L-Histidyl-tRNA(His) + 46 L-Isoleucyl-tRNA(Ile) + 85 L-Leucyl-tRNA(Leu) + 60 L-Lysine-tRNA (Lys) + 15 L-Methionyl-tRNA (Met) + 29 L-Phenylalanyl-tRNA(Phe) + 24 L-Prolyl-tRNA(Pro) + 72 L-Seryl-tRNA(Ser) + 41 L-Threonyl-tRNA(Thr) + 5 L-Tryptophanyl-tRNA(Trp) + 31 L-Valyl-tRNA(Val) + 48 L-Aspartyl-tRNA(Asp) + 47 L-Glutamyl-tRNA(Glu) => 2910 H+ + 2910 Phosphate + 1455 ADP + 1455 GDP + 13 tRNA(Tyr) + 35 tRNA(Ala) + 38 tRNA(Arg) + 43 tRNA(Asn) + 6 tRNA(Cys) + 44 tRNA(Gln) + 24 tRNA(Gly) + 21 tRNA(His) + 46 tRNA(Ile) + 85 tRNA(Leu) + 60 tRNA(Lys) + 15 tRNA(Met) + 29 tRNA(Phe) + 24 tRNA(Pro) + 72 tRNA(Ser) + 41 tRNA(Thr) + 5 tRNA(Trp) + 31 tRNA(Val) + 48 tRNA(Asp) + 47 tRNA (Glu) + PAS_chr4_0078_peptide | cytoplasm | - | - | -
r_PAS_chr4_0088_peptide_translation | 5622 H2O + 2811 ATP + 2811 GTP + 35 L-Tyrosyl-tRNA(Tyr) + 59 L-Alanyl-tRNA(Ala) + 51 L-Arginyl-tRNA(Arg) + 76 L-Asparaginyl-tRNA(Asn) + 12 L-Cysteinyl-tRNA(Cys) + 79 L-Glutaminyl-tRNA(Gln) + 47 Glycyl-tRNA(Gly) + 22 L-Histidyl-tRNA(His) + 93 L-Isoleucyl-tRNA(Ile) + 189 L-Leucyl-tRNA(Leu) + 106 L-Lysine-tRNA (Lys) + 23 L-Methionyl-tRNA (Met) + 42 L-Phenylalanyl-tRNA(Phe) + 43 L-Prolyl-tRNA(Pro) + 123 L-Seryl-tRNA(Ser) + 69 L-Threonyl-tRNA(Thr) + 4 L-Tryptophanyl-tRNA(Trp) + 70 L-Valyl-tRNA(Val) + 90 L-Aspartyl-tRNA(Asp) + 172 L-Glutamyl-tRNA(Glu) => 5622 H+ + 5622 Phosphate + 2811 ADP + 2811 GDP + 35 tRNA(Tyr) + 59 tRNA(Ala) + 51 tRNA(Arg) + 76 tRNA(Asn) + 12 tRNA(Cys) + 79 tRNA(Gln) + 47 tRNA(Gly) + 22 tRNA(His) + 93 tRNA(Ile) + 189 tRNA(Leu) + 106 tRNA(Lys) + 23 tRNA(Met) + 42 tRNA(Phe) + 43 tRNA(Pro) + 123 tRNA(Ser) + 69 tRNA(Thr) + 4 tRNA(Trp) + 70 tRNA(Val) + 90 tRNA(Asp) + 172 tRNA (Glu) + PAS_chr4_0088_peptide | cytoplasm | - | - | -
r_PAS_chr4_0103_peptide_translation | 1490 H2O + 745 ATP + 745 GTP + 19 L-Tyrosyl-tRNA(Tyr) + 27 L-Alanyl-tRNA(Ala) + 18 L-Arginyl-tRNA(Arg) + 16 L-Asparaginyl-tRNA(Asn) + L-Cysteinyl-tRNA(Cys) + 13 L-Glutaminyl-tRNA(Gln) + 19 Glycyl-tRNA(Gly) + 11 L-Histidyl-tRNA(His) + 14 L-Isoleucyl-tRNA(Ile) + 42 L-Leucyl-tRNA(Leu) + 26 L-Lysine-tRNA (Lys) + 13 L-Methionyl-tRNA (Met) + 16 L-Phenylalanyl-tRNA(Phe) + 21 L-Prolyl-tRNA(Pro) + 23 L-Seryl-tRNA(Ser) + 18 L-Threonyl-tRNA(Thr) + 5 L-Tryptophanyl-tRNA(Trp) + 27 L-Valyl-tRNA(Val) + 16 L-Aspartyl-tRNA(Asp) + 27 L-Glutamyl-tRNA(Glu) => 1490 H+ + 1490 Phosphate + 745 ADP + 745 GDP + 19 tRNA(Tyr) + 27 tRNA(Ala) + 18 tRNA(Arg) + 16 tRNA(Asn) + tRNA(Cys) + 13 tRNA(Gln) + 19 tRNA(Gly) + 11 tRNA(His) + 14 tRNA(Ile) + 42 tRNA(Leu) + 26 tRNA(Lys) + 13 tRNA(Met) + 16 tRNA(Phe) + 21 tRNA(Pro) + 23 tRNA(Ser) + 18 tRNA(Thr) + 5 tRNA(Trp) + 27 tRNA(Val) + 16 tRNA(Asp) + 27 tRNA (Glu) + PAS_chr4_0103_peptide | cytoplasm | - | - | -
r_PAS_chr4_0156_peptide_translation | 2118 H2O + 1059 ATP + 1059 GTP + 15 L-Tyrosyl-tRNA(Tyr) + 29 L-Alanyl-tRNA(Ala) + 28 L-Arginyl-tRNA(Arg) + 33 L-Asparaginyl-tRNA(Asn) + 9 L-Cysteinyl-tRNA(Cys) + 24 L-Glutaminyl-tRNA(Gln) + 19 Glycyl-tRNA(Gly) + 11 L-Histidyl-tRNA(His) + 40 L-Isoleucyl-tRNA(Ile) + 65 L-Leucyl-tRNA(Leu) + 17 L-Lysine-tRNA (Lys) + 14 L-Methionyl-tRNA (Met) + 25 L-Phenylalanyl-tRNA(Phe) + 19 L-Prolyl-tRNA(Pro) + 55 L-Seryl-tRNA(Ser) + 29 L-Threonyl-tRNA(Thr) + 9 L-Tryptophanyl-tRNA(Trp) + 36 L-Valyl-tRNA(Val) + 28 L-Aspartyl-tRNA(Asp) + 24 L-Glutamyl-tRNA(Glu) => 2118 H+ + 2118 Phosphate + 1059 ADP + 1059 GDP + 15 tRNA(Tyr) + 29 tRNA(Ala) + 28 tRNA(Arg) + 33 tRNA(Asn) + 9 tRNA(Cys) + 24 tRNA(Gln) + 19 tRNA(Gly) + 11 tRNA(His) + 40 tRNA(Ile) + 65 tRNA(Leu) + 17 tRNA(Lys) + 14 tRNA(Met) + 25 tRNA(Phe) + 19 tRNA(Pro) + 55 tRNA(Ser) + 29 tRNA(Thr) + 9 tRNA(Trp) + 36 tRNA(Val) + 28 tRNA(Asp) + 24 tRNA (Glu) + PAS_chr4_0156_peptide | cytoplasm | - | - | -
r_PAS_chr4_0225_peptide_translation | 3634 H2O + 1817 ATP + 1817 GTP + 25 L-Tyrosyl-tRNA(Tyr) + 65 L-Alanyl-tRNA(Ala) + 33 L-Arginyl-tRNA(Arg) + 49 L-Asparaginyl-tRNA(Asn) + 11 L-Cysteinyl-tRNA(Cys) + 25 L-Glutaminyl-tRNA(Gln) + 34 Glycyl-tRNA(Gly) + 17 L-Histidyl-tRNA(His) + 61 L-Isoleucyl-tRNA(Ile) + 96 L-Leucyl-tRNA(Leu) + 57 L-Lysine-tRNA (Lys) + 17 L-Methionyl-tRNA (Met) + 47 L-Phenylalanyl-tRNA(Phe) + 29 L-Prolyl-tRNA(Pro) + 95 L-Seryl-tRNA(Ser) + 50 L-Threonyl-tRNA(Thr) + 2 L-Tryptophanyl-tRNA(Trp) + 74 L-Valyl-tRNA(Val) + 52 L-Aspartyl-tRNA(Asp) + 69 L-Glutamyl-tRNA(Glu) => 3634 H+ + 3634 Phosphate + 1817 ADP + 1817 GDP + 25 tRNA(Tyr) + 65 tRNA(Ala) + 33 tRNA(Arg) + 49 tRNA(Asn) + 11 tRNA(Cys) + 25 tRNA(Gln) + 34 tRNA(Gly) + 17 tRNA(His) + 61 tRNA(Ile) + 96 tRNA(Leu) + 57 tRNA(Lys) + 17 tRNA(Met) + 47 tRNA(Phe) + 29 tRNA(Pro) + 95 tRNA(Ser) + 50 tRNA(Thr) + 2 tRNA(Trp) + 74 tRNA(Val) + 52 tRNA(Asp) + 69 tRNA (Glu) + PAS_chr4_0225_peptide | cytoplasm | - | - | -
r_PAS_chr4_0261_peptide_translation | 1530 H2O + 765 ATP + 765 GTP + 19 L-Tyrosyl-tRNA(Tyr) + 19 L-Alanyl-tRNA(Ala) + 20 L-Arginyl-tRNA(Arg) + 27 L-Asparaginyl-tRNA(Asn) + 4 L-Cysteinyl-tRNA(Cys) + 12 L-Glutaminyl-tRNA(Gln) + 16 Glycyl-tRNA(Gly) + 9 L-Histidyl-tRNA(His) + 21 L-Isoleucyl-tRNA(Ile) + 41 L-Leucyl-tRNA(Leu) + 19 L-Lysine-tRNA (Lys) + 10 L-Methionyl-tRNA (Met) + 21 L-Phenylalanyl-tRNA(Phe) + 11 L-Prolyl-tRNA(Pro) + 34 L-Seryl-tRNA(Ser) + 23 L-Threonyl-tRNA(Thr) + 3 L-Tryptophanyl-tRNA(Trp) + 20 L-Valyl-tRNA(Val) + 31 L-Aspartyl-tRNA(Asp) + 22 L-Glutamyl-tRNA(Glu) => 1530 H+ + 1530 Phosphate + 765 ADP + 765 GDP + 19 tRNA(Tyr) + 19 tRNA(Ala) + 20 tRNA(Arg) + 27 tRNA(Asn) + 4 tRNA(Cys) + 12 tRNA(Gln) + 16 tRNA(Gly) + 9 tRNA(His) + 21 tRNA(Ile) + 41 tRNA(Leu) + 19 tRNA(Lys) + 10 tRNA(Met) + 21 tRNA(Phe) + 11 tRNA(Pro) + 34 tRNA(Ser) + 23 tRNA(Thr) + 3 tRNA(Trp) + 20 tRNA(Val) + 31 tRNA(Asp) + 22 tRNA (Glu) + PAS_chr4_0261_peptide | cytoplasm | - | - | -
r_PAS_chr4_0297_peptide_translation | 2294 H2O + 1147 ATP + 1147 GTP + 10 L-Tyrosyl-tRNA(Tyr) + 37 L-Alanyl-tRNA(Ala) + 22 L-Arginyl-tRNA(Arg) + 35 L-Asparaginyl-tRNA(Asn) + 4 L-Cysteinyl-tRNA(Cys) + 33 L-Glutaminyl-tRNA(Gln) + 27 Glycyl-tRNA(Gly) + 9 L-Histidyl-tRNA(His) + 31 L-Isoleucyl-tRNA(Ile) + 61 L-Leucyl-tRNA(Leu) + 42 L-Lysine-tRNA (Lys) + 8 L-Methionyl-tRNA (Met) + 24 L-Phenylalanyl-tRNA(Phe) + 27 L-Prolyl-tRNA(Pro) + 59 L-Seryl-tRNA(Ser) + 28 L-Threonyl-tRNA(Thr) + 4 L-Tryptophanyl-tRNA(Trp) + 36 L-Valyl-tRNA(Val) + 39 L-Aspartyl-tRNA(Asp) + 37 L-Glutamyl-tRNA(Glu) => 2294 H+ + 2294 Phosphate + 1147 ADP + 1147 GDP + 10 tRNA(Tyr) + 37 tRNA(Ala) + 22 tRNA(Arg) + 35 tRNA(Asn) + 4 tRNA(Cys) + 33 tRNA(Gln) + 27 tRNA(Gly) + 9 tRNA(His) + 31 tRNA(Ile) + 61 tRNA(Leu) + 42 tRNA(Lys) + 8 tRNA(Met) + 24 tRNA(Phe) + 27 tRNA(Pro) + 59 tRNA(Ser) + 28 tRNA(Thr) + 4 tRNA(Trp) + 36 tRNA(Val) + 39 tRNA(Asp) + 37 tRNA (Glu) + PAS_chr4_0297_peptide | cytoplasm | - | - | -
r_PAS_chr4_0322_peptide_translation | 2078 H2O + 1039 ATP + 1039 GTP + 6 L-Tyrosyl-tRNA(Tyr) + 37 L-Alanyl-tRNA(Ala) + 20 L-Arginyl-tRNA(Arg) + 25 L-Asparaginyl-tRNA(Asn) + 4 L-Cysteinyl-tRNA(Cys) + 36 L-Glutaminyl-tRNA(Gln) + 51 Glycyl-tRNA(Gly) + 3 L-Histidyl-tRNA(His) + 31 L-Isoleucyl-tRNA(Ile) + 34 L-Leucyl-tRNA(Leu) + 46 L-Lysine-tRNA (Lys) + 47 L-Methionyl-tRNA (Met) + 21 L-Phenylalanyl-tRNA(Phe) + 14 L-Prolyl-tRNA(Pro) + 33 L-Seryl-tRNA(Ser) + 23 L-Threonyl-tRNA(Thr) + 31 L-Valyl-tRNA(Val) + 26 L-Aspartyl-tRNA(Asp) + 31 L-Glutamyl-tRNA(Glu) => 2078 H+ + 2078 Phosphate + 1039 ADP + 1039 GDP + 6 tRNA(Tyr) + 37 tRNA(Ala) + 20 tRNA(Arg) + 25 tRNA(Asn) + 4 tRNA(Cys) + 36 tRNA(Gln) + 51 tRNA(Gly) + 3 tRNA(His) + 31 tRNA(Ile) + 34 tRNA(Leu) + 46 tRNA(Lys) + 47 tRNA(Met) + 21 tRNA(Phe) + 14 tRNA(Pro) + 33 tRNA(Ser) + 23 tRNA(Thr) + 31 tRNA(Val) + 26 tRNA(Asp) + 31 tRNA (Glu) + PAS_chr4_0322_peptide | cytoplasm | - | - | -
r_PAS_chr4_0395_peptide_translation | 2662 H2O + 1331 ATP + 1331 GTP + 21 L-Tyrosyl-tRNA(Tyr) + 46 L-Alanyl-tRNA(Ala) + 14 L-Arginyl-tRNA(Arg) + 23 L-Asparaginyl-tRNA(Asn) + 3 L-Cysteinyl-tRNA(Cys) + 21 L-Glutaminyl-tRNA(Gln) + 29 Glycyl-tRNA(Gly) + 11 L-Histidyl-tRNA(His) + 43 L-Isoleucyl-tRNA(Ile) + 69 L-Leucyl-tRNA(Leu) + 58 L-Lysine-tRNA (Lys) + 5 L-Methionyl-tRNA (Met) + 24 L-Phenylalanyl-tRNA(Phe) + 31 L-Prolyl-tRNA(Pro) + 60 L-Seryl-tRNA(Ser) + 38 L-Threonyl-tRNA(Thr) + 7 L-Tryptophanyl-tRNA(Trp) + 60 L-Valyl-tRNA(Val) + 48 L-Aspartyl-tRNA(Asp) + 54 L-Glutamyl-tRNA(Glu) => 2662 H+ + 2662 Phosphate + 1331 ADP + 1331 GDP + 21 tRNA(Tyr) + 46 tRNA(Ala) + 14 tRNA(Arg) + 23 tRNA(Asn) + 3 tRNA(Cys) + 21 tRNA(Gln) + 29 tRNA(Gly) + 11 tRNA(His) + 43 tRNA(Ile) + 69 tRNA(Leu) + 58 tRNA(Lys) + 5 tRNA(Met) + 24 tRNA(Phe) + 31 tRNA(Pro) + 60 tRNA(Ser) + 38 tRNA(Thr) + 7 tRNA(Trp) + 60 tRNA(Val) + 48 tRNA(Asp) + 54 tRNA (Glu) + PAS_chr4_0395_peptide | cytoplasm | - | - | -
r_PAS_chr4_0403_peptide_translation | 798 H2O + 399 ATP + 399 GTP + 10 L-Tyrosyl-tRNA(Tyr) + 8 L-Alanyl-tRNA(Ala) + 7 L-Arginyl-tRNA(Arg) + 8 L-Asparaginyl-tRNA(Asn) + 16 L-Glutaminyl-tRNA(Gln) + 4 Glycyl-tRNA(Gly) + L-Histidyl-tRNA(His) + 16 L-Isoleucyl-tRNA(Ile) + 25 L-Leucyl-tRNA(Leu) + 18 L-Lysine-tRNA (Lys) + 3 L-Methionyl-tRNA (Met) + 11 L-Phenylalanyl-tRNA(Phe) + 10 L-Prolyl-tRNA(Pro) + 17 L-Seryl-tRNA(Ser) + 11 L-Threonyl-tRNA(Thr) + 5 L-Tryptophanyl-tRNA(Trp) + 13 L-Valyl-tRNA(Val) + 8 L-Aspartyl-tRNA(Asp) + 8 L-Glutamyl-tRNA(Glu) => 798 H+ + 798 Phosphate + 399 ADP + 399 GDP + 10 tRNA(Tyr) + 8 tRNA(Ala) + 7 tRNA(Arg) + 8 tRNA(Asn) + 16 tRNA(Gln) + 4 tRNA(Gly) + tRNA(His) + 16 tRNA(Ile) + 25 tRNA(Leu) + 18 tRNA(Lys) + 3 tRNA(Met) + 11 tRNA(Phe) + 10 tRNA(Pro) + 17 tRNA(Ser) + 11 tRNA(Thr) + 5 tRNA(Trp) + 13 tRNA(Val) + 8 tRNA(Asp) + 8 tRNA (Glu) + PAS_chr4_0403_peptide | cytoplasm | - | - | -
r_PAS_chr4_0484_peptide_translation | 3574 H2O + 1787 ATP + 1787 GTP + 29 L-Tyrosyl-tRNA(Tyr) + 51 L-Alanyl-tRNA(Ala) + 40 L-Arginyl-tRNA(Arg) + 35 L-Asparaginyl-tRNA(Asn) + 12 L-Cysteinyl-tRNA(Cys) + 48 L-Glutaminyl-tRNA(Gln) + 52 Glycyl-tRNA(Gly) + 22 L-Histidyl-tRNA(His) + 49 L-Isoleucyl-tRNA(Ile) + 100 L-Leucyl-tRNA(Leu) + 41 L-Lysine-tRNA (Lys) + 22 L-Methionyl-tRNA (Met) + 40 L-Phenylalanyl-tRNA(Phe) + 57 L-Prolyl-tRNA(Pro) + 95 L-Seryl-tRNA(Ser) + 51 L-Threonyl-tRNA(Thr) + 3 L-Tryptophanyl-tRNA(Trp) + 62 L-Valyl-tRNA(Val) + 50 L-Aspartyl-tRNA(Asp) + 34 L-Glutamyl-tRNA(Glu) => 3574 H+ + 3574 Phosphate + 1787 ADP + 1787 GDP + 29 tRNA(Tyr) + 51 tRNA(Ala) + 40 tRNA(Arg) + 35 tRNA(Asn) + 12 tRNA(Cys) + 48 tRNA(Gln) + 52 tRNA(Gly) + 22 tRNA(His) + 49 tRNA(Ile) + 100 tRNA(Leu) + 41 tRNA(Lys) + 22 tRNA(Met) + 40 tRNA(Phe) + 57 tRNA(Pro) + 95 tRNA(Ser) + 51 tRNA(Thr) + 3 tRNA(Trp) + 62 tRNA(Val) + 50 tRNA(Asp) + 34 tRNA (Glu) + PAS_chr4_0484_peptide | cytoplasm | - | - | -
r_PAS_chr4_0552_peptide_translation | 2586 H2O + 1293 ATP + 1293 GTP + 10 L-Tyrosyl-tRNA(Tyr) + 70 L-Alanyl-tRNA(Ala) + 26 L-Arginyl-tRNA(Arg) + 33 L-Asparaginyl-tRNA(Asn) + 3 L-Cysteinyl-tRNA(Cys) + 22 L-Glutaminyl-tRNA(Gln) + 52 Glycyl-tRNA(Gly) + 4 L-Histidyl-tRNA(His) + 39 L-Isoleucyl-tRNA(Ile) + 46 L-Leucyl-tRNA(Leu) + 50 L-Lysine-tRNA (Lys) + 10 L-Methionyl-tRNA (Met) + 30 L-Phenylalanyl-tRNA(Phe) + 26 L-Prolyl-tRNA(Pro) + 37 L-Seryl-tRNA(Ser) + 47 L-Threonyl-tRNA(Thr) + L-Tryptophanyl-tRNA(Trp) + 40 L-Valyl-tRNA(Val) + 46 L-Aspartyl-tRNA(Asp) + 54 L-Glutamyl-tRNA(Glu) => 2586 H+ + 2586 Phosphate + 1293 ADP + 1293 GDP + 10 tRNA(Tyr) + 70 tRNA(Ala) + 26 tRNA(Arg) + 33 tRNA(Asn) + 3 tRNA(Cys) + 22 tRNA(Gln) + 52 tRNA(Gly) + 4 tRNA(His) + 39 tRNA(Ile) + 46 tRNA(Leu) + 50 tRNA(Lys) + 10 tRNA(Met) + 30 tRNA(Phe) + 26 tRNA(Pro) + 37 tRNA(Ser) + 47 tRNA(Thr) + tRNA(Trp) + 40 tRNA(Val) + 46 tRNA(Asp) + 54 tRNA (Glu) + PAS_chr4_0552_peptide | cytoplasm | - | - | -
r_PAS_chr4_0600_peptide_translation | 3134 H2O + 1567 ATP + 1567 GTP + 36 L-Tyrosyl-tRNA(Tyr) + 54 L-Alanyl-tRNA(Ala) + 35 L-Arginyl-tRNA(Arg) + 40 L-Asparaginyl-tRNA(Asn) + 17 L-Cysteinyl-tRNA(Cys) + 31 L-Glutaminyl-tRNA(Gln) + 40 Glycyl-tRNA(Gly) + 13 L-Histidyl-tRNA(His) + 44 L-Isoleucyl-tRNA(Ile) + 72 L-Leucyl-tRNA(Leu) + 36 L-Lysine-tRNA (Lys) + 14 L-Methionyl-tRNA (Met) + 35 L-Phenylalanyl-tRNA(Phe) + 41 L-Prolyl-tRNA(Pro) + 71 L-Seryl-tRNA(Ser) + 61 L-Threonyl-tRNA(Thr) + 7 L-Tryptophanyl-tRNA(Trp) + 51 L-Valyl-tRNA(Val) + 43 L-Aspartyl-tRNA(Asp) + 42 L-Glutamyl-tRNA(Glu) => 3134 H+ + 3134 Phosphate + 1567 ADP + 1567 GDP + 36 tRNA(Tyr) + 54 tRNA(Ala) + 35 tRNA(Arg) + 40 tRNA(Asn) + 17 tRNA(Cys) + 31 tRNA(Gln) + 40 tRNA(Gly) + 13 tRNA(His) + 44 tRNA(Ile) + 72 tRNA(Leu) + 36 tRNA(Lys) + 14 tRNA(Met) + 35 tRNA(Phe) + 41 tRNA(Pro) + 71 tRNA(Ser) + 61 tRNA(Thr) + 7 tRNA(Trp) + 51 tRNA(Val) + 43 tRNA(Asp) + 42 tRNA (Glu) + PAS_chr4_0600_peptide | cytoplasm | - | - | -
r_PAS_chr4_0606_peptide_translation | 4158 H2O + 2079 ATP + 2079 GTP + 20 L-Tyrosyl-tRNA(Tyr) + 56 L-Alanyl-tRNA(Ala) + 17 L-Arginyl-tRNA(Arg) + 44 L-Asparaginyl-tRNA(Asn) + 6 L-Cysteinyl-tRNA(Cys) + 34 L-Glutaminyl-tRNA(Gln) + 42 Glycyl-tRNA(Gly) + 20 L-Histidyl-tRNA(His) + 66 L-Isoleucyl-tRNA(Ile) + 75 L-Leucyl-tRNA(Leu) + 82 L-Lysine-tRNA (Lys) + 8 L-Methionyl-tRNA (Met) + 23 L-Phenylalanyl-tRNA(Phe) + 33 L-Prolyl-tRNA(Pro) + 112 L-Seryl-tRNA(Ser) + 94 L-Threonyl-tRNA(Thr) + 2 L-Tryptophanyl-tRNA(Trp) + 72 L-Valyl-tRNA(Val) + 91 L-Aspartyl-tRNA(Asp) + 142 L-Glutamyl-tRNA(Glu) => 4158 H+ + 4158 Phosphate + 2079 ADP + 2079 GDP + 20 tRNA(Tyr) + 56 tRNA(Ala) + 17 tRNA(Arg) + 44 tRNA(Asn) + 6 tRNA(Cys) + 34 tRNA(Gln) + 42 tRNA(Gly) + 20 tRNA(His) + 66 tRNA(Ile) + 75 tRNA(Leu) + 82 tRNA(Lys) + 8 tRNA(Met) + 23 tRNA(Phe) + 33 tRNA(Pro) + 112 tRNA(Ser) + 94 tRNA(Thr) + 2 tRNA(Trp) + 72 tRNA(Val) + 91 tRNA(Asp) + 142 tRNA (Glu) + PAS_chr4_0606_peptide | cytoplasm | - | - | -
r_PAS_chr4_0650_peptide_translation | 610 H2O + 305 ATP + 305 GTP + 2 L-Tyrosyl-tRNA(Tyr) + 6 L-Alanyl-tRNA(Ala) + 8 L-Arginyl-tRNA(Arg) + 7 L-Asparaginyl-tRNA(Asn) + 5 L-Glutaminyl-tRNA(Gln) + 7 Glycyl-tRNA(Gly) + 3 L-Histidyl-tRNA(His) + 11 L-Isoleucyl-tRNA(Ile) + 10 L-Leucyl-tRNA(Leu) + 21 L-Lysine-tRNA (Lys) + 2 L-Methionyl-tRNA (Met) + 4 L-Phenylalanyl-tRNA(Phe) + 5 L-Prolyl-tRNA(Pro) + 19 L-Seryl-tRNA(Ser) + 12 L-Threonyl-tRNA(Thr) + 3 L-Tryptophanyl-tRNA(Trp) + 9 L-Valyl-tRNA(Val) + 6 L-Aspartyl-tRNA(Asp) + 12 L-Glutamyl-tRNA(Glu) => 610 H+ + 610 Phosphate + 305 ADP + 305 GDP + 2 tRNA(Tyr) + 6 tRNA(Ala) + 8 tRNA(Arg) + 7 tRNA(Asn) + 5 tRNA(Gln) + 7 tRNA(Gly) + 3 tRNA(His) + 11 tRNA(Ile) + 10 tRNA(Leu) + 21 tRNA(Lys) + 2 tRNA(Met) + 4 tRNA(Phe) + 5 tRNA(Pro) + 19 tRNA(Ser) + 12 tRNA(Thr) + 3 tRNA(Trp) + 9 tRNA(Val) + 6 tRNA(Asp) + 12 tRNA (Glu) + PAS_chr4_0650_peptide | cytoplasm | - | - | -
r_PAS_chr4_0695_peptide_translation | 2490 H2O + 1245 ATP + 1245 GTP + 25 L-Tyrosyl-tRNA(Tyr) + 22 L-Alanyl-tRNA(Ala) + 29 L-Arginyl-tRNA(Arg) + 49 L-Asparaginyl-tRNA(Asn) + 8 L-Cysteinyl-tRNA(Cys) + 24 L-Glutaminyl-tRNA(Gln) + 19 Glycyl-tRNA(Gly) + 9 L-Histidyl-tRNA(His) + 57 L-Isoleucyl-tRNA(Ile) + 63 L-Leucyl-tRNA(Leu) + 53 L-Lysine-tRNA (Lys) + 14 L-Methionyl-tRNA (Met) + 31 L-Phenylalanyl-tRNA(Phe) + 18 L-Prolyl-tRNA(Pro) + 51 L-Seryl-tRNA(Ser) + 35 L-Threonyl-tRNA(Thr) + 4 L-Tryptophanyl-tRNA(Trp) + 28 L-Valyl-tRNA(Val) + 41 L-Aspartyl-tRNA(Asp) + 42 L-Glutamyl-tRNA(Glu) => 2490 H+ + 2490 Phosphate + 1245 ADP + 1245 GDP + 25 tRNA(Tyr) + 22 tRNA(Ala) + 29 tRNA(Arg) + 49 tRNA(Asn) + 8 tRNA(Cys) + 24 tRNA(Gln) + 19 tRNA(Gly) + 9 tRNA(His) + 57 tRNA(Ile) + 63 tRNA(Leu) + 53 tRNA(Lys) + 14 tRNA(Met) + 31 tRNA(Phe) + 18 tRNA(Pro) + 51 tRNA(Ser) + 35 tRNA(Thr) + 4 tRNA(Trp) + 28 tRNA(Val) + 41 tRNA(Asp) + 42 tRNA (Glu) + PAS_chr4_0695_peptide | cytoplasm | - | - | -
r_PAS_chr4_0746_peptide_translation | 2730 H2O + 1365 ATP + 1365 GTP + 12 L-Tyrosyl-tRNA(Tyr) + 43 L-Alanyl-tRNA(Ala) + 26 L-Arginyl-tRNA(Arg) + 62 L-Asparaginyl-tRNA(Asn) + 4 L-Cysteinyl-tRNA(Cys) + 31 L-Glutaminyl-tRNA(Gln) + 18 Glycyl-tRNA(Gly) + 13 L-Histidyl-tRNA(His) + 30 L-Isoleucyl-tRNA(Ile) + 60 L-Leucyl-tRNA(Leu) + 59 L-Lysine-tRNA (Lys) + 9 L-Methionyl-tRNA (Met) + 22 L-Phenylalanyl-tRNA(Phe) + 42 L-Prolyl-tRNA(Pro) + 97 L-Seryl-tRNA(Ser) + 37 L-Threonyl-tRNA(Thr) + 7 L-Tryptophanyl-tRNA(Trp) + 36 L-Valyl-tRNA(Val) + 36 L-Aspartyl-tRNA(Asp) + 38 L-Glutamyl-tRNA(Glu) => 2730 H+ + 2730 Phosphate + 1365 ADP + 1365 GDP + 12 tRNA(Tyr) + 43 tRNA(Ala) + 26 tRNA(Arg) + 62 tRNA(Asn) + 4 tRNA(Cys) + 31 tRNA(Gln) + 18 tRNA(Gly) + 13 tRNA(His) + 30 tRNA(Ile) + 60 tRNA(Leu) + 59 tRNA(Lys) + 9 tRNA(Met) + 22 tRNA(Phe) + 42 tRNA(Pro) + 97 tRNA(Ser) + 37 tRNA(Thr) + 7 tRNA(Trp) + 36 tRNA(Val) + 36 tRNA(Asp) + 38 tRNA (Glu) + PAS_chr4_0746_peptide | cytoplasm | - | - | -
r_PAS_chr4_0775_peptide_translation | 850 H2O + 425 ATP + 425 GTP + 18 L-Tyrosyl-tRNA(Tyr) + 11 L-Alanyl-tRNA(Ala) + 8 L-Arginyl-tRNA(Arg) + 8 L-Asparaginyl-tRNA(Asn) + 6 L-Glutaminyl-tRNA(Gln) + 8 Glycyl-tRNA(Gly) + 3 L-Histidyl-tRNA(His) + 24 L-Isoleucyl-tRNA(Ile) + 27 L-Leucyl-tRNA(Leu) + 12 L-Lysine-tRNA (Lys) + 4 L-Methionyl-tRNA (Met) + 18 L-Phenylalanyl-tRNA(Phe) + 4 L-Prolyl-tRNA(Pro) + 16 L-Seryl-tRNA(Ser) + 10 L-Threonyl-tRNA(Thr) + 4 L-Tryptophanyl-tRNA(Trp) + 19 L-Valyl-tRNA(Val) + 5 L-Aspartyl-tRNA(Asp) + 7 L-Glutamyl-tRNA(Glu) => 850 H+ + 850 Phosphate + 425 ADP + 425 GDP + 18 tRNA(Tyr) + 11 tRNA(Ala) + 8 tRNA(Arg) + 8 tRNA(Asn) + 6 tRNA(Gln) + 8 tRNA(Gly) + 3 tRNA(His) + 24 tRNA(Ile) + 27 tRNA(Leu) + 12 tRNA(Lys) + 4 tRNA(Met) + 18 tRNA(Phe) + 4 tRNA(Pro) + 16 tRNA(Ser) + 10 tRNA(Thr) + 4 tRNA(Trp) + 19 tRNA(Val) + 5 tRNA(Asp) + 7 tRNA (Glu) + PAS_chr4_0775_peptide | cytoplasm | - | - | -
r_PAS_chr4_0798_peptide_translation | 3798 H2O + 1899 ATP + 1899 GTP + 26 L-Tyrosyl-tRNA(Tyr) + 75 L-Alanyl-tRNA(Ala) + 38 L-Arginyl-tRNA(Arg) + 49 L-Asparaginyl-tRNA(Asn) + 10 L-Cysteinyl-tRNA(Cys) + 35 L-Glutaminyl-tRNA(Gln) + 39 Glycyl-tRNA(Gly) + 16 L-Histidyl-tRNA(His) + 73 L-Isoleucyl-tRNA(Ile) + 115 L-Leucyl-tRNA(Leu) + 73 L-Lysine-tRNA (Lys) + 16 L-Methionyl-tRNA (Met) + 37 L-Phenylalanyl-tRNA(Phe) + 22 L-Prolyl-tRNA(Pro) + 71 L-Seryl-tRNA(Ser) + 50 L-Threonyl-tRNA(Thr) + 5 L-Tryptophanyl-tRNA(Trp) + 65 L-Valyl-tRNA(Val) + 58 L-Aspartyl-tRNA(Asp) + 76 L-Glutamyl-tRNA(Glu) => 3798 H+ + 3798 Phosphate + 1899 ADP + 1899 GDP + 26 tRNA(Tyr) + 75 tRNA(Ala) + 38 tRNA(Arg) + 49 tRNA(Asn) + 10 tRNA(Cys) + 35 tRNA(Gln) + 39 tRNA(Gly) + 16 tRNA(His) + 73 tRNA(Ile) + 115 tRNA(Leu) + 73 tRNA(Lys) + 16 tRNA(Met) + 37 tRNA(Phe) + 22 tRNA(Pro) + 71 tRNA(Ser) + 50 tRNA(Thr) + 5 tRNA(Trp) + 65 tRNA(Val) + 58 tRNA(Asp) + 76 tRNA (Glu) + PAS_chr4_0798_peptide | cytoplasm | - | - | -
r_PAS_chr4_0844_peptide_translation | 1890 H2O + 945 ATP + 945 GTP + 16 L-Tyrosyl-tRNA(Tyr) + 45 L-Alanyl-tRNA(Ala) + 7 L-Arginyl-tRNA(Arg) + 18 L-Asparaginyl-tRNA(Asn) + 6 L-Cysteinyl-tRNA(Cys) + 19 L-Glutaminyl-tRNA(Gln) + 20 Glycyl-tRNA(Gly) + 13 L-Histidyl-tRNA(His) + 28 L-Isoleucyl-tRNA(Ile) + 39 L-Leucyl-tRNA(Leu) + 38 L-Lysine-tRNA (Lys) + 5 L-Methionyl-tRNA (Met) + 19 L-Phenylalanyl-tRNA(Phe) + 24 L-Prolyl-tRNA(Pro) + 27 L-Seryl-tRNA(Ser) + 19 L-Threonyl-tRNA(Thr) + 4 L-Tryptophanyl-tRNA(Trp) + 36 L-Valyl-tRNA(Val) + 34 L-Aspartyl-tRNA(Asp) + 55 L-Glutamyl-tRNA(Glu) => 1890 H+ + 1890 Phosphate + 945 ADP + 945 GDP + 16 tRNA(Tyr) + 45 tRNA(Ala) + 7 tRNA(Arg) + 18 tRNA(Asn) + 6 tRNA(Cys) + 19 tRNA(Gln) + 20 tRNA(Gly) + 13 tRNA(His) + 28 tRNA(Ile) + 39 tRNA(Leu) + 38 tRNA(Lys) + 5 tRNA(Met) + 19 tRNA(Phe) + 24 tRNA(Pro) + 27 tRNA(Ser) + 19 tRNA(Thr) + 4 tRNA(Trp) + 36 tRNA(Val) + 34 tRNA(Asp) + 55 tRNA (Glu) + PAS_chr4_0844_peptide | cytoplasm | - | - | -
r_PAS_chr4_0852_peptide_translation | 1822 H2O + 911 ATP + 911 GTP + 20 L-Tyrosyl-tRNA(Tyr) + 14 L-Alanyl-tRNA(Ala) + 22 L-Arginyl-tRNA(Arg) + 25 L-Asparaginyl-tRNA(Asn) + 4 L-Cysteinyl-tRNA(Cys) + 17 L-Glutaminyl-tRNA(Gln) + 20 Glycyl-tRNA(Gly) + 5 L-Histidyl-tRNA(His) + 40 L-Isoleucyl-tRNA(Ile) + 54 L-Leucyl-tRNA(Leu) + 39 L-Lysine-tRNA (Lys) + 11 L-Methionyl-tRNA (Met) + 20 L-Phenylalanyl-tRNA(Phe) + 24 L-Prolyl-tRNA(Pro) + 30 L-Seryl-tRNA(Ser) + 24 L-Threonyl-tRNA(Thr) + 3 L-Tryptophanyl-tRNA(Trp) + 30 L-Valyl-tRNA(Val) + 28 L-Aspartyl-tRNA(Asp) + 25 L-Glutamyl-tRNA(Glu) => 1822 H+ + 1822 Phosphate + 911 ADP + 911 GDP + 20 tRNA(Tyr) + 14 tRNA(Ala) + 22 tRNA(Arg) + 25 tRNA(Asn) + 4 tRNA(Cys) + 17 tRNA(Gln) + 20 tRNA(Gly) + 5 tRNA(His) + 40 tRNA(Ile) + 54 tRNA(Leu) + 39 tRNA(Lys) + 11 tRNA(Met) + 20 tRNA(Phe) + 24 tRNA(Pro) + 30 tRNA(Ser) + 24 tRNA(Thr) + 3 tRNA(Trp) + 30 tRNA(Val) + 28 tRNA(Asp) + 25 tRNA (Glu) + PAS_chr4_0852_peptide | cytoplasm | - | - | -
AT250_GQ_6800282_folding_c: AT250_GQ_6800282 folding into c | AT250_GQ_6800282_peptide => AT250_GQ_6800282_folding | cytoplasm | - | - | -
AT250_GQ_6800282_misfold_c: AT250_GQ_6800282 Misfolding | AT250_GQ_6800282_folding => AT250_GQ_6800282_misfolding | cytoplasm | - | - | -
AT250_GQ_6800282_degradation_misfolding_c: AT250_GQ_6800282 Misfolding | AT250_GQ_6800282_misfolding => AT250_GQ_6800282_subunit | cytoplasm | - | - | -
r_AT250_GQ_6800282_subunit_degradation | 204 H2O + 204 ATP + AT250_GQ_6800282_subunit => 204 H+ + 204 Phosphate + 4 L-Glutamine + 16 L-Glutamate + 204 ADP + 3 L-Methionine + 16 L-Serine + 6 L-Alanine + 9 L-Aspartate + 9 Glycine + 6 L-Asparagine + 2 L-Arginine + 8 L-Phenylalanine + 19 L-Lysine + 3 L-Tyrosine + 10 L-Threonine + 14 L-Leucine + 2 L-Histidine + 19 L-Valine + 6 L-Proline + 6 L-Isoleucine | cytoplasm | - | - | -
AT250_GQ_6803480_folding_c: AT250_GQ_6803480 folding into c | AT250_GQ_6803480_peptide => AT250_GQ_6803480_folding | cytoplasm | - | - | -
AT250_GQ_6803480_misfold_c: AT250_GQ_6803480 Misfolding | AT250_GQ_6803480_folding => AT250_GQ_6803480_misfolding | cytoplasm | - | - | -
AT250_GQ_6803480_degradation_misfolding_c: AT250_GQ_6803480 Misfolding | AT250_GQ_6803480_misfolding => AT250_GQ_6803480_subunit | cytoplasm | - | - | -
r_AT250_GQ_6803480_subunit_degradation | 179 H2O + 179 ATP + AT250_GQ_6803480_subunit => 179 H+ + 179 Phosphate + 4 L-Glutamine + 7 L-Glutamate + 179 ADP + 3 L-Methionine + 10 L-Serine + 20 L-Alanine + 9 L-Aspartate + 6 Glycine + 9 L-Asparagine + 13 L-Arginine + L-Tryptophan + 2 L-Phenylalanine + 10 L-Lysine + L-Tyrosine + 11 L-Threonine + 10 L-Leucine + 3 L-Histidine + 11 L-Valine + 6 L-Proline + 3 L-Isoleucine | cytoplasm | - | - | -
AT250_GQ_6803631_folding_c: AT250_GQ_6803631 folding into c | AT250_GQ_6803631_peptide => AT250_GQ_6803631_folding | cytoplasm | - | - | -
AT250_GQ_6803631_misfold_c: AT250_GQ_6803631 Misfolding | AT250_GQ_6803631_folding => AT250_GQ_6803631_misfolding | cytoplasm | - | - | -
AT250_GQ_6803631_degradation_misfolding_c: AT250_GQ_6803631 Misfolding | AT250_GQ_6803631_misfolding => AT250_GQ_6803631_subunit | cytoplasm | - | - | -
r_AT250_GQ_6803631_subunit_degradation | 234 H2O + 234 ATP + AT250_GQ_6803631_subunit => 234 H+ + 234 Phosphate + 13 L-Glutamine + 11 L-Glutamate + 234 ADP + 4 L-Methionine + 10 L-Serine + 11 L-Alanine + 9 L-Aspartate + 12 Glycine + 10 L-Asparagine + 19 L-Arginine + 7 L-Phenylalanine + 21 L-Lysine + 2 L-Tyrosine + 15 L-Threonine + 14 L-Leucine + 3 L-Histidine + 8 L-Valine + 7 L-Proline + 5 L-Isoleucine | cytoplasm | - | - | -
AT250_GQ_6804763_folding_c: AT250_GQ_6804763 folding into c | AT250_GQ_6804763_peptide => AT250_GQ_6804763_folding | cytoplasm | - | - | -
AT250_GQ_6804763_misfold_c: AT250_GQ_6804763 Misfolding | AT250_GQ_6804763_folding => AT250_GQ_6804763_misfolding | cytoplasm | - | - | -
AT250_GQ_6804763_degradation_misfolding_c: AT250_GQ_6804763 Misfolding | AT250_GQ_6804763_misfolding => AT250_GQ_6804763_subunit | cytoplasm | - | - | -
r_AT250_GQ_6804763_subunit_degradation | 140 H2O + 140 ATP + AT250_GQ_6804763_subunit => 140 H+ + 140 Phosphate + 2 L-Glutamine + 12 L-Glutamate + 140 ADP + 4 L-Methionine + 5 L-Serine + 3 L-Alanine + 6 L-Aspartate + Glycine + 7 L-Asparagine + 10 L-Arginine + L-Tryptophan + 6 L-Phenylalanine + 9 L-Lysine + 2 L-Tyrosine + 7 L-Threonine + 2 L-Cysteine + 13 L-Leucine + 2 L-Histidine + 4 L-Valine + 3 L-Proline + 10 L-Isoleucine | cytoplasm | - | - | -
AT250_GQ_6805098_folding_c: AT250_GQ_6805098 folding into c | AT250_GQ_6805098_peptide => AT250_GQ_6805098_folding | cytoplasm | - | - | -
AT250_GQ_6805098_misfold_c: AT250_GQ_6805098 Misfolding | AT250_GQ_6805098_folding => AT250_GQ_6805098_misfolding | cytoplasm | - | - | -
AT250_GQ_6805098_degradation_misfolding_c: AT250_GQ_6805098 Misfolding | AT250_GQ_6805098_misfolding => AT250_GQ_6805098_subunit | cytoplasm | - | - | -
r_AT250_GQ_6805098_subunit_degradation | 863 H2O + 863 ATP + AT250_GQ_6805098_subunit => 863 H+ + 863 Phosphate + 26 L-Glutamine + 73 L-Glutamate + 863 ADP + 8 L-Methionine + 57 L-Serine + 51 L-Alanine + 38 L-Aspartate + 30 Glycine + 23 L-Asparagine + 30 L-Arginine + 5 L-Tryptophan + 27 L-Phenylalanine + 67 L-Lysine + 16 L-Tyrosine + 29 L-Threonine + 4 L-Cysteine + 73 L-Leucine + 13 L-Histidine + 47 L-Valine + 15 L-Proline + 33 L-Isoleucine | cytoplasm | - | - | -
PAS_FragB_0036_folding_c: PAS_FragB_0036 folding into c | PAS_FragB_0036_peptide => PAS_FragB_0036_folding | cytoplasm | - | - | -
PAS_FragB_0036_misfold_c: PAS_FragB_0036 Misfolding | PAS_FragB_0036_folding => PAS_FragB_0036_misfolding | cytoplasm | - | - | -
PAS_FragB_0036_degradation_misfolding_c: PAS_FragB_0036 Misfolding | PAS_FragB_0036_misfolding => PAS_FragB_0036_subunit | cytoplasm | - | - | -
r_PAS_FragB_0036_subunit_degradation | 131 H2O + 131 ATP + PAS_FragB_0036_subunit => 131 H+ + 131 Phosphate + 4 L-Glutamine + 7 L-Glutamate + 131 ADP + 3 L-Methionine + 4 L-Serine + 10 L-Alanine + L-Aspartate + 6 Glycine + 5 L-Asparagine + 13 L-Arginine + 2 L-Phenylalanine + 12 L-Lysine + L-Tyrosine + 6 L-Threonine + 6 L-Leucine + 3 L-Histidine + 9 L-Valine + 3 L-Proline + 7 L-Isoleucine | cytoplasm | - | - | -
PAS_FragD_0013_folding_c: PAS_FragD_0013 folding into c | PAS_FragD_0013_peptide => PAS_FragD_0013_folding | cytoplasm | - | - | -
PAS_FragD_0013_misfold_c: PAS_FragD_0013 Misfolding | PAS_FragD_0013_folding => PAS_FragD_0013_misfolding | cytoplasm | - | - | -
PAS_FragD_0013_degradation_misfolding_c: PAS_FragD_0013 Misfolding | PAS_FragD_0013_misfolding => PAS_FragD_0013_subunit | cytoplasm | - | - | -
r_PAS_FragD_0013_subunit_degradation | 144 H2O + 144 ATP + PAS_FragD_0013_subunit => 144 H+ + 144 Phosphate + 7 L-Glutamine + 11 L-Glutamate + 144 ADP + 2 L-Methionine + 4 L-Serine + 2 L-Alanine + 4 L-Aspartate + 7 Glycine + 3 L-Asparagine + 8 L-Arginine + L-Tryptophan + 4 L-Phenylalanine + 10 L-Lysine + 8 L-Tyrosine + 6 L-Threonine + 12 L-Leucine + 3 L-Histidine + 7 L-Valine + 6 L-Proline + 7 L-Isoleucine | cytoplasm | - | - | -
PAS_FragD_0014_folding_c: PAS_FragD_0014 folding into c | PAS_FragD_0014_peptide => PAS_FragD_0014_folding | cytoplasm | - | - | -
PAS_FragD_0014_misfold_c: PAS_FragD_0014 Misfolding | PAS_FragD_0014_folding => PAS_FragD_0014_misfolding | cytoplasm | - | - | -
PAS_FragD_0014_degradation_misfolding_c: PAS_FragD_0014 Misfolding | PAS_FragD_0014_misfolding => PAS_FragD_0014_subunit | cytoplasm | - | - | -
r_PAS_FragD_0014_subunit_degradation | 309 H2O + 309 ATP + PAS_FragD_0014_subunit => 309 H+ + 309 Phosphate + 15 L-Glutamine + 19 L-Glutamate + 309 ADP + 5 L-Methionine + 9 L-Serine + 19 L-Alanine + 11 L-Aspartate + 16 Glycine + 7 L-Asparagine + 25 L-Arginine + 8 L-Phenylalanine + 28 L-Lysine + 6 L-Tyrosine + 8 L-Threonine + 3 L-Cysteine + 17 L-Leucine + 5 L-Histidine + 17 L-Valine + 8 L-Proline + 13 L-Isoleucine | cytoplasm | - | - | -
PAS_c034_0038_folding_c: PAS_c034_0038 folding into c | PAS_c034_0038_peptide => PAS_c034_0038_folding | cytoplasm | - | - | -
PAS_c034_0038_misfold_c: PAS_c034_0038 Misfolding | PAS_c034_0038_folding => PAS_c034_0038_misfolding | cytoplasm | - | - | -
PAS_c034_0038_degradation_misfolding_c: PAS_c034_0038 Misfolding | PAS_c034_0038_misfolding => PAS_c034_0038_subunit | cytoplasm | - | - | -
r_PAS_c034_0038_subunit_degradation | 353 H2O + 353 ATP + PAS_c034_0038_subunit => 353 H+ + 353 Phosphate + 15 L-Glutamine + 19 L-Glutamate + 353 ADP + 4 L-Methionine + 16 L-Serine + 7 L-Alanine + 25 L-Aspartate + 9 Glycine + 19 L-Asparagine + 6 L-Arginine + L-Tryptophan + 18 L-Phenylalanine + 24 L-Lysine + 11 L-Tyrosine + 10 L-Threonine + 2 L-Cysteine + 47 L-Leucine + 2 L-Histidine + 11 L-Valine + 8 L-Proline + 19 L-Isoleucine | cytoplasm | - | - | -
PAS_c131_0011_folding_c: PAS_c131_0011 folding into c | PAS_c131_0011_peptide => PAS_c131_0011_folding | cytoplasm | - | - | -
PAS_c131_0011_misfold_c: PAS_c131_0011 Misfolding | PAS_c131_0011_folding => PAS_c131_0011_misfolding | cytoplasm | - | - | -
PAS_c131_0011_degradation_misfolding_c: PAS_c131_0011 Misfolding | PAS_c131_0011_misfolding => PAS_c131_0011_subunit | cytoplasm | - | - | -
r_PAS_c131_0011_subunit_degradation | 172 H2O + 172 ATP + PAS_c131_0011_subunit => 172 H+ + 172 Phosphate + 10 L-Glutamine + 9 L-Glutamate + 172 ADP + 2 L-Methionine + 13 L-Serine + 13 L-Alanine + 13 L-Aspartate + 4 Glycine + 5 L-Asparagine + 10 L-Arginine + 4 L-Tryptophan + 3 L-Phenylalanine + 7 L-Lysine + 3 L-Threonine + 13 L-Leucine + 15 L-Valine + 2 L-Proline + 8 L-Isoleucine | cytoplasm | - | - | -
PAS_chr1-1_0031_folding_c: PAS_chr1-1_0031 folding into c | PAS_chr1-1_0031_peptide => PAS_chr1-1_0031_folding | cytoplasm | - | - | -
PAS_chr1-1_0031_misfold_c: PAS_chr1-1_0031 Misfolding | PAS_chr1-1_0031_folding => PAS_chr1-1_0031_misfolding | cytoplasm | - | - | -
PAS_chr1-1_0031_degradation_misfolding_c: PAS_chr1-1_0031 Misfolding | PAS_chr1-1_0031_misfolding => PAS_chr1-1_0031_subunit | cytoplasm | - | - | -
r_PAS_chr1-1_0031_subunit_degradation | 529 H2O + 529 ATP + PAS_chr1-1_0031_subunit => 529 H+ + 529 Phosphate + 19 L-Glutamine + 49 L-Glutamate + 529 ADP + 7 L-Methionine + 23 L-Serine + 21 L-Alanine + 29 L-Aspartate + 22 Glycine + 16 L-Asparagine + 25 L-Arginine + 3 L-Tryptophan + 12 L-Phenylalanine + 38 L-Lysine + 14 L-Tyrosine + 23 L-Threonine + 8 L-Cysteine + 33 L-Leucine + 13 L-Histidine + 25 L-Valine + 12 L-Proline + 16 L-Isoleucine | cytoplasm | - | - | -
PAS_chr1-1_0076_folding_c: PAS_chr1-1_0076 folding into c | PAS_chr1-1_0076_peptide => PAS_chr1-1_0076_folding | cytoplasm | - | - | -
PAS_chr1-1_0076_misfold_c: PAS_chr1-1_0076 Misfolding | PAS_chr1-1_0076_folding => PAS_chr1-1_0076_misfolding | cytoplasm | - | - | -
PAS_chr1-1_0076_degradation_misfolding_c: PAS_chr1-1_0076 Misfolding | PAS_chr1-1_0076_misfolding => PAS_chr1-1_0076_subunit | cytoplasm | - | - | -
r_PAS_chr1-1_0076_subunit_degradation | 169 H2O + 169 ATP + PAS_chr1-1_0076_subunit => 169 H+ + 169 Phosphate + 4 L-Glutamine + 6 L-Glutamate + 169 ADP + 4 L-Methionine + 8 L-Serine + 7 L-Alanine + 6 L-Aspartate + 11 Glycine + 7 L-Asparagine + 9 L-Arginine + L-Tryptophan + 6 L-Phenylalanine + 10 L-Lysine + 3 L-Tyrosine + 7 L-Threonine + L-Cysteine + 10 L-Leucine + 4 L-Histidine + 11 L-Valine + 3 L-Proline + 13 L-Isoleucine | cytoplasm | - | - | -
PAS_chr1-1_0183_folding_c: PAS_chr1-1_0183 folding into c | PAS_chr1-1_0183_peptide => PAS_chr1-1_0183_folding | cytoplasm | - | - | -
PAS_chr1-1_0183_misfold_c: PAS_chr1-1_0183 Misfolding | PAS_chr1-1_0183_folding => PAS_chr1-1_0183_misfolding | cytoplasm | - | - | -
PAS_chr1-1_0183_degradation_misfolding_c: PAS_chr1-1_0183 Misfolding | PAS_chr1-1_0183_misfolding => PAS_chr1-1_0183_subunit | cytoplasm | - | - | -
r_PAS_chr1-1_0183_subunit_degradation | 282 H2O + 282 ATP + PAS_chr1-1_0183_subunit => 282 H+ + 282 Phosphate + 9 L-Glutamine + 8 L-Glutamate + 282 ADP + 8 L-Methionine + 18 L-Serine + 9 L-Alanine + 13 L-Aspartate + 9 Glycine + 14 L-Asparagine + 9 L-Arginine + L-Tryptophan + 9 L-Phenylalanine + 27 L-Lysine + 5 L-Tyrosine + 8 L-Threonine + 2 L-Cysteine + 27 L-Leucine + 2 L-Histidine + 22 L-Valine + 9 L-Proline + 9 L-Isoleucine | cytoplasm | - | - | -
PAS_chr1-1_0186_folding_c: PAS_chr1-1_0186 folding into c | PAS_chr1-1_0186_peptide => PAS_chr1-1_0186_folding | cytoplasm | - | - | -
PAS_chr1-1_0186_misfold_c: PAS_chr1-1_0186 Misfolding | PAS_chr1-1_0186_folding => PAS_chr1-1_0186_misfolding | cytoplasm | - | - | -
PAS_chr1-1_0186_degradation_misfolding_c: PAS_chr1-1_0186 Misfolding | PAS_chr1-1_0186_misfolding => PAS_chr1-1_0186_subunit | cytoplasm | - | - | -
r_PAS_chr1-1_0186_subunit_degradation | 867 H2O + 867 ATP + PAS_chr1-1_0186_subunit => 867 H+ + 867 Phosphate + 25 L-Glutamine + 64 L-Glutamate + 867 ADP + 6 L-Methionine + 46 L-Serine + 44 L-Alanine + 44 L-Aspartate + 35 Glycine + 37 L-Asparagine + 32 L-Arginine + 7 L-Tryptophan + 23 L-Phenylalanine + 62 L-Lysine + 17 L-Tyrosine + 36 L-Threonine + 4 L-Cysteine + 68 L-Leucine + 16 L-Histidine + 37 L-Valine + 36 L-Proline + 29 L-Isoleucine | cytoplasm | - | - | -
PAS_chr1-1_0189_folding_c: PAS_chr1-1_0189 folding into c | PAS_chr1-1_0189_peptide => PAS_chr1-1_0189_folding | cytoplasm | - | - | -
PAS_chr1-1_0189_misfold_c: PAS_chr1-1_0189 Misfolding | PAS_chr1-1_0189_folding => PAS_chr1-1_0189_misfolding | cytoplasm | - | - | -
PAS_chr1-1_0189_degradation_misfolding_c: PAS_chr1-1_0189 Misfolding | PAS_chr1-1_0189_misfolding => PAS_chr1-1_0189_subunit | cytoplasm | - | - | -
r_PAS_chr1-1_0189_subunit_degradation | 214 H2O + 214 ATP + PAS_chr1-1_0189_subunit => 214 H+ + 214 Phosphate + 6 L-Glutamine + 11 L-Glutamate + 214 ADP + 3 L-Methionine + 11 L-Serine + 16 L-Alanine + 9 L-Aspartate + 12 Glycine + 6 L-Asparagine + 8 L-Arginine + 4 L-Phenylalanine + 18 L-Lysine + L-Tyrosine + 6 L-Threonine + L-Cysteine + 10 L-Leucine + 2 L-Histidine + 13 L-Valine + 12 L-Proline + 17 L-Isoleucine | cytoplasm | - | - | -
PAS_chr1-1_0199_folding_c: PAS_chr1-1_0199 folding into c | PAS_chr1-1_0199_peptide => PAS_chr1-1_0199_folding | cytoplasm | - | - | -
PAS_chr1-1_0199_misfold_c: PAS_chr1-1_0199 Misfolding | PAS_chr1-1_0199_folding => PAS_chr1-1_0199_misfolding | cytoplasm | - | - | -
PAS_chr1-1_0199_degradation_misfolding_c: PAS_chr1-1_0199 Misfolding | PAS_chr1-1_0199_misfolding => PAS_chr1-1_0199_subunit | cytoplasm | - | - | -
r_PAS_chr1-1_0199_subunit_degradation | 907 H2O + 907 ATP + PAS_chr1-1_0199_subunit => 907 H+ + 907 Phosphate + 29 L-Glutamine + 36 L-Glutamate + 907 ADP + 4 L-Methionine + 58 L-Serine + 27 L-Alanine + 50 L-Aspartate + 43 Glycine + 50 L-Asparagine + 26 L-Arginine + 15 L-Tryptophan + 25 L-Phenylalanine + 47 L-Lysine + 17 L-Tyrosine + 37 L-Threonine + 13 L-Cysteine + 78 L-Leucine + 12 L-Histidine + 67 L-Valine + 22 L-Proline + 43 L-Isoleucine | cytoplasm | - | - | -